One subsystem of AGORA2 Escherichia coli DEC15A, a genome-scale metabolic model of Escherichia coli DEC15A, version 2.01: 3 reactions and 1 gene.

1. 3-fluorocyclohexadiene-cis,cis-1,2-diol-1-carboxylate:NAD+oxidoreductase (decarboxylating)
   3-Fluorocyclohexadiene-cis,cis-1,2-diol-1-carboxylate + NAD+ => 3-Fluorocatechol + CO2 + NADH  (cytosol)
   Genes: WP_000347664.1

2. 4-fluorocyclohexadiene-cis,cis-1,2-diol-1-carboxylate:NAD+oxidoreductase (decarboxylating)
   4-Fluorocyclohexadiene-cis,cis-1,2-diol-1-carboxylate + NAD+ <=> 4-Fluorocatechol + CO2 + NADH  (cytosol)
   Genes: WP_000347664.1

3. 5-Fluorocyclohexadiene-cis,cis-1,2-diol-1-carboxylate:NAD+oxidoreductase (decarboxylating)
   5-Fluorocyclohexadiene-cis,cis-1,2-diol-1-carboxylate + NAD+ <=> 4-Fluorocatechol + CO2 + NADH  (cytosol)
   Genes: WP_000347664.1

Subsystem: Fluorobenzoate degradation